One subsystem of RA1 (SystemsBioinformatics/pub-data), a genome-scale metabolic model of Pseudomonas putida KT2440: 9 reactions and 27 genes.

reaction | equation | compartment | EC | gene rule | PMID
3-aminopropanal:NAD+ oxidoreductase | H2O + NAD+ + 3-Aminopropanal => NADH + H+ + beta-Alanine | system | 1.2.1.3, 1.2.1.5, 1.2.1.19 | PP_2487 or PP_3646 or PP_1948 or PP_0708 or PP_5372 or PP_2694 or PP_5120 or PP_5258 | -
L-Alanine:3-oxopropanoate aminotransferase | L-Alanine + 3-Oxopropanoate <=> Pyruvate + beta-Alanine | system | 2.6.1.18 | PP_0596 | -
beta-alanine:2-oxoglutarate aminotransferase | 2-Oxoglutarate + beta-Alanine <=> L-Glutamate + 3-Oxopropanoate | system | 2.6.1.19, 2.6.1.55 | PP_4108 or PP_4154 | -
3-Oxopropanoate:NAD+ oxidoreductase (decarboxylating, CoA-acetylating) | NAD+ + CoA + 3-Oxopropanoate <=> NADH + CO2 + Acetyl-CoA + H+ | system | 1.2.1.18, 1.2.1.27 | PP_4667 or PP_0597 | -
3-Oxopropanoate:NADP+ oxidoreductase (decarboxylating, CoA-acetylating) | NADP+ + CoA + 3-Oxopropanoate <=> NADPH + CO2 + Acetyl-CoA + H+ | system | 1.2.1.18 | PP_4667 or PP_0597 | -
(R)-Pantoate:beta-alanine ligase (AMP-forming) | ATP + beta-Alanine + (R)-Pantoate <=> Diphosphate + AMP + Pantothenate | system | 6.3.2.1 | PP_1771 or PP_4700 | -
propanoyl-CoA:electron-transfer flavoprotein 2,3-oxidoreductase | FAD + Propanoyl-CoA <=> Propenoyl-CoA + FADH2 | system | 1.3.8.7 | PP_3492 or PP_2216 or PP_3725 or PP_2039 or PP_2793 or PP_2437 | -
3-Hydroxypropionyl-CoA hydro-lyase | 3-Hydroxypropionyl-CoA <=> H2O + Propenoyl-CoA | system | 4.2.1.17, 4.2.1.116 | PP_2136 or PP_3491 or PP_3284 or PP_4030 or PP_1412 or PP_3732 | -
rxn02261 | CoA + 3-Hydroxypropanoate <=> H2O + 3-Hydroxypropionyl-CoA | system | 3.1.2.4 | PP_3491 or PP_1412 | -

Subsystem: beta-Alanine metabolism